AGORA2 Lactobacillus reuteri MM2 3: Inositol phosphate metabolism
Organism: Lactobacillus reuteri MM2 3
3 reactions and 1 gene.
Reactions are grouped by the subsystem they have in other AGORA2 strains.

1. Myo-Inositol 1-Phosphatase (MI1PP), EC 3.1.3.25
   H2O + 1D-myo-inositol 1-phosphate(2-) → myo-inositol + phosphate  (cytoplasm)
   Genes: 585517.3.peg.1280
   Rhea 27673; KEGG R01185; MetaNetX MNXR101570

2. Myo-Inositol 3-Phosphatase (MI3PP), EC 3.1.3.25
   H2O + 1D-myo-inositol 3-phosphate(2-) → myo-inositol + phosphate  (cytoplasm)
   Genes: 585517.3.peg.1280
   Rhea 30742; KEGG R01187; MetaNetX MNXR101574

3. Myo-Inositol 4-Phosphatase (MI4PP), EC 3.1.3.25
   H2O + 1D-myo-inositol 4-phosphate(2-) → myo-inositol + phosphate  (cytoplasm)
   Genes: 585517.3.peg.1280
   Rhea 30738; KEGG R01186; MetaNetX MNXR101579